L-isoleucine degradation I in an organism or community that the file does not name
Subsystem of B22L (wtscott31/megasphaera-mjr8396c-gem), a genome-scale metabolic model of an organism or community that the file does not name. It holds 3 reactions and 1 gene.

- 2-Oxoglutarate + L-Leucine <=> L-Glutamate + 4MOP in the cytosol. L-Leucine:2-oxoglutarate aminotransferase (EC 2.6.1.42), encoded by NZ_CP007443_1_797. KEGG R01090; MetaNetX MNXR96229.
- 2-Oxoglutarate + L-Valine <=> L-Glutamate + 3-Methyl-2-oxobutanoate in the cytosol. L-Valine:2-oxoglutarate aminotransferase (EC 2.6.1.42), encoded by NZ_CP007443_1_797. KEGG R01214; MetaNetX MNXR96230.
- 2-Oxoglutarate + L-Isoleucine <=> L-Glutamate + 3MOP in the cytosol. L-Isoleucine:2-oxoglutarate aminotransferase (EC 2.6.1.42), encoded by NZ_CP007443_1_797. KEGG R02199; MetaNetX MNXR96228.